Tropane, piperidine and pyridine alkaloid biosynthesis in Helicobacter pylori SNT49
Subsystem of Path2Models BMID000000142364, a genome-scale metabolic model of Helicobacter pylori SNT49. It holds 2 reactions and 1 gene.
The model assigns no subsystems; reactions are grouped by the KEGG pathway of their KEGG reaction, so a group may be only a fragment of its pathway. Arrows are two-way because the pipeline did not curate directions.

- 2-oxoglutarate + L-phenylalanine <=> keto-phenylpyruvate + L-glutamate in the intracellular. L-Phenylalanine:2-oxoglutarate aminotransferase (EC 2.6.1.1, 2.6.1.24, 2.6.1.42, 2.6.1.5, 2.6.1.57, 2.6.1.58, 2.6.1.60, 2.6.1.7, 2.6.1.9), encoded by HPSNT_03470.
- pyruvate + L-phenylalanine <=> keto-phenylpyruvate + L-alanine zwitterion in the intracellular. L-phenylalanine:pyruvate aminotransferase (EC 2.6.1.58), encoded by HPSNT_03470.